One subsystem of Ruminiclostridium_9 (cgj-tang/MAMBO_MCMC_run), a genome-scale metabolic model of Acetivibrio thermocellus DSM 2360: 3 reactions and 4 genes.
The model file names no subsystems; reactions are grouped by the subsystem or pathway that their identifiers have in BiGG, VMH, KEGG or MetaCyc, so a group may be only a fragment of its pathway.

1. trans-3-Chloro-2-propene-1-ol:NAD+ oxidoreductase, EC 1.1.1.1
   NAD + trans-3-Chloro-2-propene-1-ol ⇌ NADH + H+ + 3-Chloroallyl aldehyde  (cytosol_0)
   Genes: (fig|572545.3.peg.2401) or (fig|572545.3.peg.2695) or (fig|572545.3.peg.2395)

2. cis-3-Chloro-2-propene-1-ol:NAD+ oxidoreductase, EC 1.1.1.1
   NAD + cis-3-Chloro-2-propene-1-ol ⇌ NADH + H+ + cis-3-Chloroallyl aldehyde  (cytosol_0)
   Genes: (fig|572545.3.peg.2695) or (fig|572545.3.peg.2401) or (fig|572545.3.peg.2395)

3. dichloromethane chloride lyase adding H2O chloride hydrolysing formaldehyde forming, EC 4.5.1.3
   H2O + Dichloromethane ⇌ Formaldehyde + 2 H+ + 2 Cl-  (cytosol_0)
   Genes: fig|572545.3.peg.252

Subsystem: Chloroalkane and chloroalkene degradation